Glyoxylate and dicarboxylate metabolism in an organism or community that the file does not name
Subsystem of model_delbrueckii_curado (saranicolesousa/S4WC), a genome-scale metabolic model of an organism or community that the file does not name. It holds 4 reactions and 5 genes.
The model file names no subsystems; reactions are grouped by the subsystem or pathway that their identifiers have in BiGG, VMH, KEGG or MetaCyc, so a group may be only a fragment of its pathway.

1. hydrogen-peroxide:hydrogen-peroxide oxidoreductase (1.11.1.6|1.11.1.21) (UF00314_C)
   2 hydrogen peroxide => 2 water + dioxygen  (cytosol)
   Genes: CCE91449
   KEGG R00009

2. hydrogen-peroxide:hydrogen-peroxide oxidoreductase (1.11.1.6|1.11.1.21) (UF00314_X)
   2 hydrogen peroxide => 2 water + dioxygen  (peroxisome)
   Genes: CCE91449
   KEGG R00009

3. formate:NAD+ oxidoreductase (1.2.1.2|1.17.1.9) (UF00477_C)
   formate + NAD(1-) => carbon dioxide + NADH(2-)  (cytosol)
   Genes: CCE90952 or CCE91791
   KEGG R00519

4. isocitrate glyoxylate-lyase (succinate-forming) (4.1.3.1) (UF01947_C)
   isocitric acid => glyoxylate + succinate(2-)  (cytosol)
   Genes: CCE94056 or CCE91021
   KEGG R00479

Genes: CCE91449, CCE90952, CCE91791, CCE94056, CCE91021